Glutathione metabolism in Weissella confusa
Subsystem of Weissella_confusa_MAG_01__testmultiplegenomes_RAST_fbamodel_SEED_model (TheMEMOLab/SalmonMicrobialGenomeAtlas_SMGA), a genome-scale metabolic model of Weissella confusa. It holds 4 reactions and 4 genes.
The model file names no subsystems; reactions are grouped by the subsystem or pathway that their identifiers have in BiGG, VMH, KEGG or MetaCyc, so a group may be only a fragment of its pathway.

1. L cysteinylglycine dipeptidase, EC 3.4.11.1, 3.4.11.2, 3.4.11.23
   H2O + Cys-Gly ⇌ Glycine + L-Cysteine  (cytosol_0)
   Genes: Weissella_confusa_MAG_01__testmultiplegenomes.RAST.CDS.1190 or Weissella_confusa_MAG_01__testmultiplegenomes.RAST.CDS.828

2. L-Glutamate:L-cysteine gamma-ligase (ADP-forming), EC 6.3.2.2
   ATP + L-Glutamate + L-Cysteine → ADP + Phosphate + H+ + gamma-Glutamylcysteine  (cytosol_0)
   Genes: Weissella_confusa_MAG_01__testmultiplegenomes.RAST.CDS.691

3. glutathione gamma glutamylaminopeptidase, EC 2.3.2.2, 3.4.19.13
   Cys-Gly + L-Glutamate → GSH + H2O  (cytosol_0)
   Genes: unknown gene

4. glutathione:NADP+ oxidoreductase, EC 1.6.4.2, 1.8.1.7
   NADP + 2 GSH ⇌ NADPH + H+ + Oxidized glutathione  (cytosol_0)
   Genes: Weissella_confusa_MAG_01__testmultiplegenomes.RAST.CDS.1144